Glycerol Metabolism (SMP0442217)

Organism: Bacteroides eggerthii 1_2_48FAA
Category: Metabolite Pathway / Metabolic
Propagated by homology from SMP0000931

Description:
Glycerol metabolism starts with glycerol is introduced into the cytoplasm through a glycerol channel GlpF Glycerol is then phosphorylated through an ATP mediated glycerol kinase resulting in a Glycerol 3-phosphate. This compound can also be obtained through a glycerophosphodiester reacting with water through a glycerophosphoryl diester phosphodiesterase or it can also be introduced into the cytoplasm through a glycerol-3-phosphate:phosphate antiporter. Glycerol 3-phosphate is then metabolized into a dihydroxyacetone phosphate in both aerobic or anaerobic conditions. In anaerobic conditions the metabolism is done through the reaction of glycerol 3-phosphate with a menaquinone mediated by a glycerol-3-phosphate dehydrogenase protein complex. In aerobic conditions, the metabolism is done through the reaction of glycerol 3-phosphate with ubiquinone mediated by a glycerol-3-phosphate dehydrogenase [NAD(P]+]. Dihydroxyacetone phosphate is then introduced into the fructose metabolism by turning a dihydroxyacetone into an isomer through a triosephosphate isomerase resulting in a D-glyceraldehyde 3-phosphate which in turn reacts with a phosphate through a NAD dependent Glyceraldehyde 3-phosphate dehydrogenase resulting in a glyceric acid 1,3-biphosphate. This compound is desphosphorylated by a phosphoglycerate kinase resulting in a 3-phosphoglyceric acid.This compound in turn can either react with a 2,3-bisphosphoglycerate-independent phosphoglycerate mutase or a 2,3-bisphosphoglycerate-independent phosphoglycerate mutase resulting in a 2-phospho-D-glyceric acid. This compound interacts with an enolase resulting in a phosphoenolpyruvic acid and water. Phosphoenolpyruvic acid can react either through a AMP driven phosphoenoylpyruvate synthase or a ADP driven pyruvate kinase protein complex resulting in a pyruvic acid. Pyruvic acid reacts with CoA through a NAD driven pyruvate dehydrogenase complex resulting in a carbon dioxide and a Acetyl-CoA which gets incorporated into the TCA cycle pathway.